blankName (JBiaggi/GECKO): Starch and sucrose metabolism
Organism: Yarrowia lipolytica CLIB122
17 reactions and 19 genes.

1. alpha,alpha-trehalose-phosphate synthase (UDP-forming) (195)
   D-glucose 6-phosphate + UDP-D-glucose + 1.55976 prot_O74932 + 3.42708 prot_Q6C3Z3 + 2.65571 prot_Q6C939 => H+_p+1 + UDP + alpha,alpha-trehalose 6-phosphate  (cytoplasm)
   Genes: YALI0D14476g and YALI0E14685g and YALI0E31086g

2. trehalose-phosphatase (1051)
   alpha,alpha-trehalose 6-phosphate + H2O + 2.62011 prot_Q6C939 => trehalose + phosphate  (cytoplasm)
   Genes: YALI0D14476g

3. alpha,alpha-trehalase (194)
   trehalose + H2O + 0.121966 prot_Q6C8Z4 => 2 D-glucose  (cytoplasm)
   Genes: YALI0D15598g

4. exo-1,3-beta-glucan glucohydrase (370_EXP_1)
   H2O [extracellular] + (1-3)-beta-D-glucan [extracellular] + 0.0854122 prot_Q12725 [cytoplasm] => D-glucose [extracellular]
   Genes: YALI0F05390g

5. exo-1,3-beta-glucan glucohydrase (370_EXP_2)
   H2O [extracellular] + (1-3)-beta-D-glucan [extracellular] + 0.0604423 prot_Q6CFU7 [cytoplasm] => D-glucose [extracellular]
   Genes: YALI0B03564g

6. exo-1,3-beta-glucan glucohydrase (370_EXP_3)
   H2O [extracellular] + (1-3)-beta-D-glucan [extracellular] + 0.0341459 prot_Q6CHM5 [cytoplasm] => D-glucose [extracellular]
   Genes: YALI0A07142g

7. exo-1,3-beta-glucan glucohydrase (370_EXP_4)
   H2O [extracellular] + (1-3)-beta-D-glucan [extracellular] + 0.0348735 prot_Q6CC66 [cytoplasm] => D-glucose [extracellular]
   Genes: YALI0C12056g

8. exo-1,3-beta-glucan glucohydrase (370_EXP_5)
   H2O [extracellular] + (1-3)-beta-D-glucan [extracellular] + 0.0410885 prot_Q6CE74 [cytoplasm] => D-glucose [extracellular]
   Genes: YALI0B17996g

9. exo-1,3-beta-glucan glucohydrase (370_EXP_6)
   H2O [extracellular] + (1-3)-beta-D-glucan [extracellular] + 0.0433511 prot_Q6C3K1 [cytoplasm] => D-glucose [extracellular]
   Genes: YALI0E34155g

10. glycogen (starch) synthase (510_EXP_1)
   H2O + UDP-D-glucose + 0.62671 prot_Q6C181 + 0.481073 prot_Q6CB89 => H+_p+1 + UDP + glycogen  (cytoplasm)
   Genes: YALI0C21065g and YALI0F18502g

11. glucan 1,4-alpha-glucosidase (463)
   H2O + glycogen + 7.1033 prot_Q6CGI3 => D-glucose  (cytoplasm)
   Genes: YALI0A19074g

12. glycogen phosphorylase (511)
   phosphate + glycogen + 0.560677 prot_Q6C2Y0 => D-glucose 1-phosphate  (cytoplasm)
   Genes: YALI0F04169g

13. glycogen (starch) synthase (510_EXP_2)
   H2O + UDP-D-glucose + 3.18385 prot_Q6C181 + 1.61813 prot_Q6C2D8 => H+_p+1 + UDP + glycogen  (cytoplasm)
   Genes: YALI0F08723g and YALI0F18502g

14. 1,3-beta-glucan synthase (5_EXP_1)
   UDP-D-glucose [cytoplasm] + 1.19048 prot_Q6CDD3 [cytoplasm] => H+_p+1 [cytoplasm] + UDP [cytoplasm] + (1-3)-beta-D-glucan [cell envelope]
   Genes: YALI0C01411g

15. 1,3-beta-glucan synthase (5_EXP_2)
   UDP-D-glucose [cytoplasm] + 22.6894 prot_Q6C549 [cytoplasm] => H+_p+1 [cytoplasm] + UDP [cytoplasm] + (1-3)-beta-D-glucan [cell envelope]
   Genes: YALI0E21021g

16. (1-6)-beta-glucan synthase (6)
   UDP-D-glucose [cytoplasm] + 0.377978 prot_Q6CBZ2 [cytoplasm] => H+_p+1 [cytoplasm] + UDP [cytoplasm] + (1-6)-beta-D-glucan [cell envelope]
   Genes: YALI0C14190g

17. cellobiose glucohydrolase (R00026)
   cellobiose + H2O + 73.2458 prot_Q6C3Z7 => 2 D-glucose  (cytoplasm)
   Genes: YALI0E31009g